1196180.3 (emmamglass/PATHGENN): Tyrosine metabolism
Organism: Listeria monocytogenes serotype 1/2a str. 02-5993
3 reactions and 4 genes.
The model file names no subsystems; reactions are grouped by the subsystem or pathway that their identifiers have in BiGG, VMH, KEGG or MetaCyc, so a group may be only a fragment of its pathway.
Identifiers like reh:H16_B1699 are KEGG genes, often of other species, which seem to stand in for this genome's matching genes.

reaction | equation | compartment | EC | gene rule | PMID
3,4-Dihydroxyphenylglycolaldehyde Reductase | 3,4-Dihydroxymandelaldehyde + NADH + H+ ⇌ 3,4-Dihydroxyphenylethyleneglycol + NAD | cytosol | 1.1.1.1 | reh:H16_B1699 or btw:BF38_4662 or lmo:lmo1634 | -
3-Fumarylpyruvate Fumarylhydrolase | 3-Fumarylpyruvate + H2O → Pyruvate + H+ + Fumarate | cytosol | 3.7.1.-, 3.7.1.20, 3.7.1.5 | siv:SSIL_3715 | -
4-Hydroxyphenylpyruvate:oxygen oxidoreductase (decarboxylating) | 2 p-hydroxyphenylpyruvate + O2 → 2 4-Hydroxyphenylacetate + 2 CO2 | cytosol | 1.2.3.13 | - | -

Genes: reh:H16_B1699, btw:BF38_4662, lmo:lmo1634, siv:SSIL_3715